Mada106 (Talon-Jost/SynCom): pyrimidine deoxyribonucleotides de novo biosynthesis I
Organism: an organism or community that the file does not name
8 reactions and 8 genes.

1. ATP phosphohydrolase (protein-secreting) (rxn00062_c0), EC 7.1.2.2, 3.6.3.14
   H2O + ATP → Phosphate + H+ + ADP  (cytosol)
   Genes: (gnl_DSMZ_unitig_0_quiver_consensus_835755_837389 and gnl_DSMZ_unitig_0_quiver_consensus_838410_839861) or gnl_DSMZ_unitig_0_quiver_consensus_1295933_1297354 or gnl_DSMZ_unitig_0_quiver_consensus_262948_262172 or gnl_DSMZ_unitig_0_quiver_consensus_2793258_2794313 or gnl_DSMZ_unitig_0_quiver_consensus_589560_590696 or gnl_DSMZ_unitig_0_quiver_consensus_851419_853269

2. 5,10-Methylenetetrahydrofolate:dUMP C-methyltransferase (rxn01520_c0), EC 2.1.1.45
   5-10-Methylenetetrahydrofolate + dUMP → Dihydrofolate + dTMP  (cytosol)
   Genes: gnl_DSMZ_unitig_0_quiver_consensus_2058529_2059344

3. TMDSf (rxn11007_c0), EC 2.1.1.45
   5-10-Methylenetetrahydrofolate + dUMP + FMNH2 ⇌ H+ + FMN + Tetrahydrofolate + dTMP  (cytosol)
   Genes: gnl_DSMZ_unitig_0_quiver_consensus_2058529_2059344

4. 2'-Deoxyadenosine 5'-diphosphate:oxidized-thioredoxin 2'-oxidoreductase (rxn05231_c0), EC 1.17.4.1
   ADP + trdrd → H2O + dADP + trdox  (cytosol)

5. 2'-Deoxyribonucleoside diphosphate:oxidized-thioredoxin 2'-oxidoreductase (rxn06641_c0), EC 1.17.4.1
   H2O + trdox + 2'-Deoxyribonucleoside diphosphate ⇌ trdrd + Ribonucleoside diphosphate  (cytosol)

6. 2'-Deoxyguanosine 5'-diphosphate:oxidized-thioredoxin 2'-oxidoreductase (rxn05233_c0), EC 1.17.4.1
   GDP + trdrd → H2O + dGDP + trdox  (cytosol)

7. 2'-Deoxyuridine 5'-diphosphate:oxidized-thioredoxin 2'-oxidoreductase (rxn06075_c0), EC 1.17.4.1
   UDP + trdrd → H2O + trdox + dUDP  (cytosol)

8. 2'-Deoxycytidine diphosphate:oxidized-thioredoxin 2'-oxidoreductase (rxn06076_c0), EC 1.17.4.1
   CDP + trdrd → H2O + dCDP + trdox  (cytosol)